Pathway: Metabolic pathways - Picosynechococcus sp. PCC 7002 (part 4 of 6)
KEGG pathway syp01100
Organism: Picosynechococcus sp. PCC 7002 (Prokaryotes > Bacteria > Cyanobacteriota > Picosynechococcus)
Projected from a reference pathway through KEGG orthologs, so not all of it need apply to this organism.

Thiamine biosynthesis, prokaryotes, AIR (+ DXP/tyrosine) => TMP/TPP (module M00127, partly present):
7) 4-Amino-2-methyl-5-(phosphooxymethyl)pyrimidine <=> 4-Amino-5-hydroxymethyl-2-methylpyrimidine diphosphate. ATP + 4-Amino-2-methyl-5-(phosphooxymethyl)pyrimidine <=> ADP + 4-Amino-5-hydroxymethyl-2-methylpyrimidine diphosphate (R04509, EC 2.7.4.7). Catalysed by hydroxymethylpyrimidine/phosphomethylpyrimidine kinase: thiD (SYNPCC7002_A0025).
8) 4-Amino-5-hydroxymethyl-2-methylpyrimidine diphosphate + 2-(2-Carboxy-4-methylthiazol-5-yl)ethyl phosphate <=> Thiamin monophosphate. 4-Amino-5-hydroxymethyl-2-methylpyrimidine diphosphate + 2-(2-Carboxy-4-methylthiazol-5-yl)ethyl phosphate <=> Thiamin monophosphate + Diphosphate + CO2 (R10712, EC 2.5.1.3). Catalysed by thiamine-phosphate pyrophosphorylase: thiE (SYNPCC7002_A0279).
9) Thiamin monophosphate <=> Thiamin diphosphate. ATP + Thiamin monophosphate <=> ADP + Thiamin diphosphate (R00617, EC 2.7.4.16). Catalysed by thiamine-monophosphate kinase: thiL (SYNPCC7002_A1254).

Pantothenate biosynthesis, valine/L-aspartate => pantothenate (module M00119, partly present):
1) L-Valine <=> 3-Methyl-2-oxobutanoic acid. Reaction R01214 (ilvE), as in step 5 of module M00019.
2) 3-Methyl-2-oxobutanoic acid <=> 2-Dehydropantoate. 5,10-Methylenetetrahydrofolate + 3-Methyl-2-oxobutanoic acid + H2O <=> Tetrahydrofolate + 2-Dehydropantoate (R01226, EC 2.1.2.11). Catalysed by 3-methyl-2-oxobutanoate hydroxymethyltransferase: panB (SYNPCC7002_A1829).
3) 2-Dehydropantoate <=> (R)-Pantoate. Reaction R02472. No gene is listed for this step.
4) New starting compound: L-Aspartate <=> beta-Alanine. L-Aspartate <=> beta-Alanine + CO2 (R00489, EC 4.1.1.11). Catalysed by aspartate 1-decarboxylase: panD (SYNPCC7002_A2530).
5) (R)-Pantoate + beta-Alanine <=> Pantothenate. ATP + (R)-Pantoate + beta-Alanine <=> AMP + Diphosphate + Pantothenate (R02473, EC 6.3.2.1). Catalysed by pantoate ligase / CMP/dCMP kinase: panC (SYNPCC7002_A0343).

Adenine ribonucleotide degradation, AMP => Urate (module M00958, partly present):
1) AMP <=> IMP. Reaction R00181. No gene is listed for this step.
2) IMP <=> Inosine. IMP + H2O <=> Inosine + Orthophosphate (R01126, EC 3.1.3.5). Catalysed by 5'/3'-nucleotidase: surE (SYNPCC7002_A0492), surE (SYNPCC7002_A1437).
3) From the substrate of step 1: AMP <=> Adenosine. AMP + H2O <=> Adenosine + Orthophosphate (R00183, EC 3.1.3.5). Catalysed by 5'/3'-nucleotidase: surE.
4) Adenosine <=> Inosine. Adenosine + H2O <=> Inosine + Ammonia (R01560, EC 3.5.4.4). Catalysed by purine-nucleoside/S-methyl-5'-thioadenosine phosphorylase / adenosine deaminase: SYNPCC7002_A0954.
5) Inosine <=> Hypoxanthine. Inosine + Orthophosphate <=> Hypoxanthine + alpha-D-Ribose 1-phosphate (R01863, EC 2.4.2.1). Catalysed by purine-nucleoside/S-methyl-5'-thioadenosine phosphorylase / adenosine deaminase: SYNPCC7002_A0954.
6) Hypoxanthine <=> Xanthine. Reaction R01768 or R01769. No gene is listed for this step.
7) Xanthine <=> Urate. Reaction R02103 or R02107. No gene is listed for this step.

Phenylalanine biosynthesis, chorismate => phenylpyruvate => phenylalanine (module M00024, partly present):
1) Chorismate <=> Prephenate (R01715, EC 5.4.99.5). Catalysed by chorismate mutase: aroH (SYNPCC7002_A2537).
2) Prephenate <=> Phenylpyruvate. Prephenate <=> Phenylpyruvate + H2O + CO2 (R01373, EC 4.2.1.51). Catalysed by prephenate dehydratase: pheA (SYNPCC7002_A2404).
3) Phenylpyruvate <=> L-Phenylalanine. L-Phenylalanine + 2-Oxoglutarate <=> Phenylpyruvate + L-Glutamate (R00694, EC 2.6.1.1, 2.6.1.9). Catalysed by aspartate aminotransferase: aspC (SYNPCC7002_A0512); histidinol-phosphate aminotransferase: hisC.

Methionine degradation (module M00035, partly present):
1) L-Methionine <=> S-Adenosyl-L-methionine. Reaction R00177 (metK), as in step 1 of module M00034.
2) S-Adenosyl-L-methionine <=> S-Adenosyl-L-homocysteine. S-Adenosyl-L-methionine + DNA cytosine <=> S-Adenosyl-L-homocysteine + 5-Methylcytosine in DNA (R04858, EC 2.1.1.37). Catalysed by DNA (cytosine-5)-methyltransferase 1: SYNPCC7002_A0849, dcm (SYNPCC7002_A1188), SYNPCC7002_E0012.
3) S-Adenosyl-L-homocysteine <=> L-Homocysteine. S-Adenosyl-L-homocysteine + H2O <=> Adenosine + L-Homocysteine (R00192, EC 3.13.2.1). Catalysed by adenosylhomocysteinase: ahcY (SYNPCC7002_A2069).
4) L-Serine + L-Homocysteine <=> L-Cystathionine. Reaction R01290. No gene is listed for this step.

C1-unit interconversion, prokaryotes (module M00140, partly present):
1) Tetrahydrofolate <=> 5,10-Methylenetetrahydrofolate. Reaction R00945 (glyA), as in step 6 of module M00532.
2) 5,10-Methylenetetrahydrofolate <=> 5,10-Methenyltetrahydrofolate. 5,10-Methylenetetrahydrofolate + NADP+ <=> 5,10-Methenyltetrahydrofolate + NADPH (R01220, EC 1.5.1.5). Catalysed by methylenetetrahydrofolate dehydrogenase (NADP+) / methenyltetrahydrofolate cyclohydrolase: folD (SYNPCC7002_A0889).
3) 5,10-Methenyltetrahydrofolate <=> 10-Formyltetrahydrofolate. 5,10-Methenyltetrahydrofolate + H2O <=> 10-Formyltetrahydrofolate + H+ (R01655, EC 3.5.4.9). Catalysed by methylenetetrahydrofolate dehydrogenase (NADP+) / methenyltetrahydrofolate cyclohydrolase: folD.
4) 10-Formyltetrahydrofolate <=> Tetrahydrofolate. Reaction R00943. No gene is listed for this step.

Isoleucine biosynthesis, pyruvate => 2-oxobutanoate (module M00535, partly present):
1) Pyruvate <=> (R)-2-Methylmalate. Reaction R07399. No gene is listed for this step.
2) (R)-2-Methylmalate <=> 2-Methylmaleate. (R)-2-Methylmalate <=> 2-Methylmaleate + H2O (R03896, EC 4.2.1.35). Catalysed by 3-isopropylmalate/(R)-2-methylmalate dehydratase large subunit: leuC; 3-isopropylmalate/(R)-2-methylmalate dehydratase small subunit: leuD.
3) 2-Methylmaleate <=> D-erythro-3-Methylmalate. 2-Methylmaleate + H2O <=> D-erythro-3-Methylmalate (R03898, EC 4.2.1.35). Catalysed by 3-isopropylmalate/(R)-2-methylmalate dehydratase large subunit: leuC; 3-isopropylmalate/(R)-2-methylmalate dehydratase small subunit: leuD.
4) D-erythro-3-Methylmalate <=> 2-Oxobutanoate. 2-Oxobutanoate + CO2 + NADH + H+ <=> D-erythro-3-Methylmalate + NAD+ (R00994, EC 1.1.1.85). Catalysed by 3-isopropylmalate dehydrogenase: leuB.

Thiamine salvage pathway, HMP/HET => TMP (module M00899, partly present):
1) 5-(2-Hydroxyethyl)-4-methylthiazole <=> 4-Methyl-5-(2-phosphooxyethyl)thiazole. Reaction R04448. No gene is listed for this step.
2) New starting compound: 4-Amino-5-hydroxymethyl-2-methylpyrimidine <=> 4-Amino-2-methyl-5-(phosphooxymethyl)pyrimidine. ATP + 4-Amino-5-hydroxymethyl-2-methylpyrimidine <=> ADP + 4-Amino-2-methyl-5-(phosphooxymethyl)pyrimidine (R03471, EC 2.7.1.49). Catalysed by hydroxymethylpyrimidine/phosphomethylpyrimidine kinase: thiD.
3) 4-Amino-2-methyl-5-(phosphooxymethyl)pyrimidine <=> 4-Amino-5-hydroxymethyl-2-methylpyrimidine diphosphate. Reaction R04509 (thiD), as in step 7 of module M00127.
4) 4-Amino-5-hydroxymethyl-2-methylpyrimidine diphosphate + 4-Methyl-5-(2-phosphooxyethyl)thiazole <=> Thiamin monophosphate. 4-Amino-5-hydroxymethyl-2-methylpyrimidine diphosphate + 4-Methyl-5-(2-phosphooxyethyl)thiazole <=> Diphosphate + Thiamin monophosphate (R03223, EC 2.5.1.3). Catalysed by thiamine-phosphate pyrophosphorylase: thiE.

Acylglycerol degradation (module M00098, partly present):
1) Triacylglycerol <=> 1,2-Diacyl-sn-glycerol. Triacylglycerol + H2O <=> 1,2-Diacyl-sn-glycerol + Fatty acid (R02250, EC 3.1.1.3). Catalysed by triacylglycerol lipase: SYNPCC7002_A1441.
2) 1,2-Diacyl-sn-glycerol <=> 1-Acylglycerol. 1,2-Diacyl-sn-glycerol + H2O <=> 1-Acylglycerol + Fatty acid (R02687, EC 3.1.1.3). Catalysed by triacylglycerol lipase: SYNPCC7002_A1441.
3) 1-Acylglycerol <=> Glycerol. Reaction R01351. No gene is listed for this step.

Triacylglycerol biosynthesis (module M00089, partly present):
1) sn-Glycerol 3-phosphate <=> 1-Acyl-sn-glycerol 3-phosphate. Reaction R00851. No gene is listed for this step.
2) 1-Acyl-sn-glycerol 3-phosphate <=> Phosphatidate. Phosphatidate + CoA <=> 1-Acyl-sn-glycerol 3-phosphate + Acyl-CoA (R02241, EC 2.3.1.51). Catalysed by 1-acyl-sn-glycerol-3-phosphate acyltransferase: plsC (SYNPCC7002_A2396).
3) Phosphatidate <=> 1,2-Diacyl-sn-glycerol. Reaction R02239. No gene is listed for this step.
4) 1,2-Diacyl-sn-glycerol <=> Triacylglycerol. Triacylglycerol + CoA <=> 1,2-Diacyl-sn-glycerol + Acyl-CoA (R02251, EC 2.3.1.20). Catalysed by diacylglycerol/phytol O-acyltransferase: plsC (SYNPCC7002_A0918).

Guanine ribonucleotide degradation, GMP => Urate (module M00959, partly present):
1) GMP <=> Guanosine. GMP + H2O <=> Guanosine + Orthophosphate (R01227, EC 3.1.3.5). Catalysed by 5'/3'-nucleotidase: surE.
2) Guanosine <=> Guanine. Guanosine + Orthophosphate <=> Guanine + alpha-D-Ribose 1-phosphate (R02147, EC 2.4.2.1). Catalysed by purine-nucleoside/S-methyl-5'-thioadenosine phosphorylase / adenosine deaminase: SYNPCC7002_A0954.
3) Guanine <=> Xanthine. Reaction R01676. No gene is listed for this step.
4) Xanthine <=> Urate. Reaction R02103 or R02107. No gene is listed for this step.

UDP-Xyl/L-Ara biosynthesis, UDP-Glc => UDP-Xyl => UDP-L-Ala (module M00997, partly present):
1) UDP-glucose <=> UDP-glucuronate. UDP-glucose + H2O + 2 NAD+ <=> UDP-glucuronate + 2 NADH + 2 H+ (R00286, EC 1.1.1.22). Catalysed by UDPglucose 6-dehydrogenase: SYNPCC7002_A2340.
2) UDP-glucuronate <=> UDP-D-xylose. UDP-glucuronate <=> UDP-D-xylose + CO2 (R01384, EC 4.1.1.35). Catalysed by UDP-glucuronate decarboxylase: rfbB (SYNPCC7002_A2339).
3) UDP-D-xylose <=> UDP-L-arabinose. Reaction R01473. No gene is listed for this step.

Sulfoquinovosyldiacylglycerol (SQDG) biosynthesis, glucose-1P => SQDG (module M01048, partly present):
1) D-Glucose 1-phosphate <=> UDP-glucose. Reaction R00289. No gene is listed for this step.
2) UDP-glucose <=> UDP-6-sulfoquinovose. UDP-glucose + Sulfite <=> UDP-6-sulfoquinovose + H2O (R05775, EC 3.13.1.1). Catalysed by UDP-sulfoquinovose synthase: wcaG (SYNPCC7002_A0847).
3) UDP-6-sulfoquinovose + 1,2-Diacyl-sn-glycerol <=> Sulfoquinovosyldiacylglycerol. UDP-6-sulfoquinovose + 1,2-Diacyl-sn-glycerol <=> Sulfoquinovosyldiacylglycerol + UDP (R06867). Catalysed by sulfoquinovosyltransferase: rfaG (SYNPCC7002_A2474).

Further reactions:
Pyruvate <=> Phosphoenolpyruvate. ATP + Pyruvate + H2O <=> AMP + Phosphoenolpyruvate + Orthophosphate (R00199, EC 2.7.9.2). Catalysed by pyruvate, water dikinase: ppsA (SYNPCC7002_A0250), SYNPCC7002_A0291.
2-Oxoglutarate <=> L-Glutamate. L-Glutamate + NADP+ + H2O <=> 2-Oxoglutarate + Ammonia + NADPH + H+ (R00248, EC 1.4.1.4). Catalysed by glutamate dehydrogenase (NADP+): gdhA (SYNPCC7002_A0773).
6-(Hydroxymethyl)-7,8-dihydropterin <=> 6-Hydroxymethyl-7,8-dihydropterin diphosphate. ATP + 6-(Hydroxymethyl)-7,8-dihydropterin <=> AMP + 6-Hydroxymethyl-7,8-dihydropterin diphosphate (R03503, EC 2.7.6.3). Catalysed by 2-amino-4-hydroxy-6-hydroxymethyldihydropteridine diphosphokinase: folK (SYNPCC7002_A0306), folK (SYNPCC7002_A2561).
6-(Hydroxymethyl)-7,8-dihydropterin <=> Dihydropteroate. 6-(Hydroxymethyl)-7,8-dihydropterin + 4-Aminobenzoate <=> Dihydropteroate + H2O (R03066, EC 2.5.1.15). Catalysed by dihydropteroate synthase: folP (SYNPCC7002_A1294).
6-Hydroxymethyl-7,8-dihydropterin diphosphate <=> Dihydropteroate. 6-Hydroxymethyl-7,8-dihydropterin diphosphate + 4-Aminobenzoate <=> Diphosphate + Dihydropteroate (R03067, EC 2.5.1.15). Catalysed by dihydropteroate synthase: folP.
Dihydropteroate <=> Dihydrofolate. ATP + Dihydropteroate + L-Glutamate <=> ADP + Orthophosphate + Dihydrofolate (R02237, EC 6.3.2.12, 6.3.2.17). Catalysed by dihydrofolate synthase / folylpolyglutamate synthase: folC (SYNPCC7002_A0401).
Uroporphyrinogen III <=> Precorrin 2. 2 S-Adenosyl-L-methionine + Uroporphyrinogen III <=> 2 S-Adenosyl-L-homocysteine + Precorrin 2 (R03194, EC 2.1.1.107). Catalysed by uroporphyrin-III C-methyltransferase: cobA (SYNPCC7002_A2769); uroporphyrinogen III methyltransferase / synthase: cysG_hemD.
Sirohydrochlorin <=> Cobalt-sirohydrochlorin. Sirohydrochlorin + Cobalt ion <=> Cobalt-sirohydrochlorin + 2 H+ (R05807, EC 4.99.1.3). Catalysed by sirohydrochlorin cobaltochelatase: SYNPCC7002_A0113.
Cobalt-dihydro-precorrin 6 <=> Cobalt-precorrin 7. Cobalt-dihydro-precorrin 6 + S-Adenosyl-L-methionine <=> Cobalt-precorrin 7 + S-Adenosyl-L-homocysteine + CO2 (R07774, EC 2.1.1.196). Catalysed by cobalt-precorrin-6B (C15)-methyltransferase: cobL (SYNPCC7002_A0898).
Cobalt-precorrin 8 <=> Cobyrinate (R05814, EC 5.4.99.60). Catalysed by precorrin-8X/cobalt-precorrin-8 methylmutase: cobH (SYNPCC7002_A0528).
trans-Anhydromevalonate 5-phosphate <=> Isopentenyl phosphate. trans-Anhydromevalonate 5-phosphate <=> Isopentenyl phosphate + CO2 (R12895, EC 4.1.1.126). Catalysed by flavin prenyltransferase: ubiX (SYNPCC7002_A1411).
(5S,6S)-6-Amino-5-hydroxycyclohexa-1,3-diene-1-carboxylate <=> (1R,6S)-6-Amino-5-oxocyclohex-2-ene-1-carboxylate (R09707, EC 5.3.3.17). Catalysed by trans-2,3-dihydro-3-hydroxyanthranilate isomerase: SYNPCC7002_A0039.
5-Oxopentanoate <=> Glutarate. 5-Oxopentanoate + NAD+ + H2O <=> Glutarate + NADH + H+ (R02401, EC 1.2.1.20). Catalysed by succinate-semialdehyde dehydrogenase / glutarate-semialdehyde dehydrogenase: SYNPCC7002_A2771.
Precorrin 8X <=> Hydrogenobyrinate (R05177, EC 5.4.99.61). Catalysed by precorrin-8X/cobalt-precorrin-8 methylmutase: cobH.
UDP-N-acetyl-alpha-D-glucosamine <=> UDP-3-O-(3-hydroxytetradecanoyl)-N-acetylglucosamine. (3R)-3-Hydroxytetradecanoyl-[acyl-carrier protein] + UDP-N-acetyl-alpha-D-glucosamine <=> Acyl-carrier protein + UDP-3-O-(3-hydroxytetradecanoyl)-N-acetylglucosamine (R04567, EC 2.3.1.129). Catalysed by UDP-N-acetylglucosamine acyltransferase: lpxA (SYNPCC7002_A0069).
UDP-3-O-(3-hydroxytetradecanoyl)-N-acetylglucosamine <=> UDP-3-O-(3-hydroxytetradecanoyl)-D-glucosamine. UDP-3-O-(3-hydroxytetradecanoyl)-N-acetylglucosamine + H2O <=> UDP-3-O-(3-hydroxytetradecanoyl)-D-glucosamine + Acetate (R04587, EC 3.5.1.108). Catalysed by UDP-3-O-[3-hydroxymyristoyl] N-acetylglucosamine deacetylase: lpxC (SYNPCC7002_A0319).
UDP-3-O-(3-hydroxytetradecanoyl)-D-glucosamine <=> UDP-2,3-bis(3-hydroxytetradecanoyl)glucosamine. UDP-3-O-(3-hydroxytetradecanoyl)-D-glucosamine + (3R)-3-Hydroxytetradecanoyl-[acyl-carrier protein] <=> UDP-2,3-bis(3-hydroxytetradecanoyl)glucosamine + Acyl-carrier protein (R04550, EC 2.3.1.191). Catalysed by UDP-3-O-[3-hydroxymyristoyl] glucosamine N-acyltransferase: lpxD (SYNPCC7002_A0941).
UDP-2,3-bis(3-hydroxytetradecanoyl)glucosamine + Lipid X <=> Lipid A disaccharide. UDP-2,3-bis(3-hydroxytetradecanoyl)glucosamine + Lipid X <=> UDP + Lipid A disaccharide (R04606, EC 2.4.1.182). Catalysed by lipid-A-disaccharide synthase: lpxB (SYNPCC7002_A0068).
Chorismate <=> 4-Hydroxybenzoate. 4-Hydroxybenzoate + Pyruvate <=> Chorismate (R01302, EC 4.1.3.40). Catalysed by chorismate lyase: SYNPCC7002_A0518.
4-Hydroxybenzoate + all-trans-Polyprenyl diphosphate <=> 4-Hydroxy-3-polyprenylbenzoate. all-trans-Polyprenyl diphosphate + 4-Hydroxybenzoate <=> 4-Hydroxy-3-polyprenylbenzoate + Diphosphate (R05000, EC 2.5.1.39). Catalysed by 4-hydroxybenzoate polyprenyltransferase: ubiA (SYNPCC7002_A1400).
4-Hydroxy-3-polyprenylbenzoate <=> 2-Polyprenylphenol. 2-Polyprenylphenol + CO2 <=> 4-Hydroxy-3-polyprenylbenzoate (R04985, EC 4.1.1.98). Catalysed by 4-hydroxy-3-polyprenylbenzoate decarboxylase: ubiD (SYNPCC7002_A1113); flavin prenyltransferase: ubiX.
2-Polyprenyl-6-methoxyphenol <=> 2-Methoxy-6-all-trans-polyprenyl-1,4-benzoquinol. 2-Polyprenyl-6-methoxyphenol + Oxygen <=> 2-Methoxy-6-all-trans-polyprenyl-1,4-benzoquinol + H2O (R12658, EC 1.14.13.-). Catalysed by 2-octaprenyl-6-methoxyphenol hydroxylase: ubiH (SYNPCC7002_A1949).
N-Succinyl-2-L-amino-6-oxoheptanedioate <=> N-Succinyl-LL-2,6-diaminoheptanedioate. N-Succinyl-LL-2,6-diaminoheptanedioate + 2-Oxoglutarate <=> N-Succinyl-2-L-amino-6-oxoheptanedioate + L-Glutamate (R04475, EC 2.6.1.17). Catalysed by acetylornithine/N-succinyldiaminopimelate aminotransferase: argD.
L-Homocysteine <=> L-Methionine. 5-Methyltetrahydrofolate + L-Homocysteine <=> Tetrahydrofolate + L-Methionine (R00946, EC 2.1.1.13). Catalysed by 5-methyltetrahydrofolate--homocysteine methyltransferase: metH (SYNPCC7002_A2466).
Adenosyl cobyrinate a,c diamide <=> Adenosyl cobyrinate hexaamide. Adenosyl cobyrinate a,c diamide + 4 L-Glutamine + 4 ATP + 4 H2O <=> Adenosyl cobyrinate hexaamide + 4 L-Glutamate + 4 Orthophosphate + 4 ADP (R05225, EC 6.3.5.10). Catalysed by adenosylcobyric acid synthase: cobQ (SYNPCC7002_A1650).
Adenosyl cobinamide <=> Adenosyl cobinamide phosphate. Adenosyl cobinamide + ATP <=> Adenosyl cobinamide phosphate + ADP (R05221, EC 2.7.1.156). Catalysed by adenosylcobinamide kinase / adenosylcobinamide-phosphate guanylyltransferase: cobU (SYNPCC7002_A1561).
Adenosyl cobinamide <=> Adenosyl cobinamide phosphate. Adenosyl cobinamide + GTP <=> Adenosyl cobinamide phosphate + GDP (R06558, EC 2.7.1.156). Catalysed by adenosylcobinamide kinase / adenosylcobinamide-phosphate guanylyltransferase: cobU.
Adenosyl cobinamide phosphate <=> Adenosine-GDP-cobinamide. Adenosyl cobinamide phosphate + GTP <=> Adenosine-GDP-cobinamide + Diphosphate (R05222, EC 2.7.7.62). Catalysed by adenosylcobinamide kinase / adenosylcobinamide-phosphate guanylyltransferase: cobU.
Adenosine-GDP-cobinamide + alpha-Ribazole <=> Cobamide coenzyme. Cobamide coenzyme + GMP <=> Adenosine-GDP-cobinamide + alpha-Ribazole (R05223, EC 2.7.8.26). Catalysed by adenosylcobinamide-GDP ribazoletransferase: cobS (SYNPCC7002_A2782).
Coproporphyrin III <=> Fe-coproporphyrin III. Fe-coproporphyrin III + 2 H+ <=> Coproporphyrin III + Fe2+ (R11329, EC 4.99.1.9). Catalysed by protoporphyrin/coproporphyrin ferrochelatase: hemH.
Oxaloacetate + Propanoyl-CoA <=> 2-Methylcitrate. 2-Methylcitrate + CoA <=> Propanoyl-CoA + Oxaloacetate + H2O (R00931, EC 2.3.3.5). Catalysed by 2-methylcitrate synthase: SYNPCC7002_A2623.
(Z)-But-2-ene-1,2,3-tricarboxylate <=> (2S,3R)-3-Hydroxybutane-1,2,3-tricarboxylate. (2S,3R)-3-Hydroxybutane-1,2,3-tricarboxylate <=> (Z)-But-2-ene-1,2,3-tricarboxylate + H2O (R04425, EC 4.2.1.99). Catalysed by aconitate hydratase 2 / 2-methylisocitrate dehydratase: acnB.
L-Leucine <=> 4-Methyl-2-oxopentanoate. L-Leucine + 2-Oxoglutarate <=> 4-Methyl-2-oxopentanoate + L-Glutamate (R01090, EC 2.6.1.42). Catalysed by branched-chain amino acid aminotransferase: ilvE.
Oxaloacetate <=> L-Aspartate. L-Aspartate + 2-Oxoglutarate <=> Oxaloacetate + L-Glutamate (R00355, EC 2.6.1.1). Catalysed by aspartate aminotransferase: aspC.
Anthraniloyl-CoA <=> 2-Methylquinolin-4-ol. Anthraniloyl-CoA + 2 Malonyl-CoA <=> 2-Methylquinolin-4-ol + 3 CO2 + 3 CoA (R12049, EC 2.3.1.-). Catalysed by acyl carrier protein: acpP (SYNPCC7002_A1024).
Indoleglycerol phosphate <=> Indole. Indoleglycerol phosphate <=> Indole + D-Glyceraldehyde 3-phosphate (R02340, EC 4.2.1.20). Catalysed by tryptophan synthase alpha chain: trpA; tryptophan synthase beta chain: trpB.
Acetate <=> Acetyl-CoA. ATP + Acetate + CoA <=> AMP + Diphosphate + Acetyl-CoA (R00235, EC 6.2.1.1). Catalysed by acetyl-CoA synthetase: acsA (SYNPCC7002_A1838).
5,10-Methylenetetrahydrofolate <=> 5-Methyltetrahydrofolate. 5-Methyltetrahydrofolate + NAD+ <=> 5,10-Methylenetetrahydrofolate + NADH + H+ (R07168, EC 1.5.1.54). Catalysed by methylenetetrahydrofolate reductase (NADH): metF (SYNPCC7002_A0038).
3-Amino-2-oxopropyl phosphate <=> Pyridoxine phosphate. 3-Amino-2-oxopropyl phosphate + 1-Deoxy-D-xylulose 5-phosphate <=> Pyridoxine phosphate + Orthophosphate + 2 H2O (R05838, EC 2.6.99.2). Catalysed by pyridoxine 5-phosphate synthase: pdxJ (SYNPCC7002_A0094).
Pyridoxine phosphate <=> Pyridoxal phosphate. Pyridoxine phosphate + Oxygen <=> Hydrogen peroxide + Pyridoxal phosphate (R00278, EC 1.4.3.5). Catalysed by pyridoxamine 5'-phosphate oxidase: SYNPCC7002_A1369, pdxH (SYNPCC7002_A2591).
2-Dehydro-3-deoxy-6-phospho-D-gluconate <=> D-Glyceraldehyde 3-phosphate + Pyruvate (R05605, EC 4.1.2.14). Catalysed by 2-dehydro-3-deoxyphosphogluconate aldolase / (4S)-4-hydroxy-2-oxoglutarate aldolase: eda (SYNPCC7002_A0130).
Thiamin monophosphate <=> Thiamine. Thiamin monophosphate + H2O <=> Thiamine + Orthophosphate (R02135, EC 3.1.3.100). Catalysed by ribosome biogenesis GTPase / thiamine phosphate phosphatase: SYNPCC7002_A0691.
5-Amino-6-(1-D-ribitylamino)uracil <=> 5-Amino-5-(4-hydroxybenzyl)-6-(D-ribitylimino)-5,6-dihydrouracil. 5-Amino-6-(1-D-ribitylamino)uracil + L-Tyrosine + S-Adenosyl-L-methionine <=> 5-Amino-5-(4-hydroxybenzyl)-6-(D-ribitylimino)-5,6-dihydrouracil + Iminoglycine + L-Methionine + 5'-Deoxyadenosine (R12161, EC 2.5.1.147). Catalysed by 5-amino-6-(D-ribitylamino)uracil---L-tyrosine 4-hydroxyphenyl transferase: SYNPCC7002_A1920.
5-Amino-5-(4-hydroxybenzyl)-6-(D-ribitylimino)-5,6-dihydrouracil <=> 7,8-Didemethyl-8-hydroxy-5-deazariboflavin. 5-Amino-5-(4-hydroxybenzyl)-6-(D-ribitylimino)-5,6-dihydrouracil + S-Adenosyl-L-methionine <=> 7,8-Didemethyl-8-hydroxy-5-deazariboflavin + Ammonia + L-Methionine + 5'-Deoxyadenosine (R12162, EC 4.3.1.32). Catalysed by 7,8-didemethyl-8-hydroxy-5-deazariboflavin synthase: SYNPCC7002_A1417.
7,8-Diaminononanoate <=> Dethiobiotin. ATP + 7,8-Diaminononanoate + CO2 <=> ADP + Orthophosphate + Dethiobiotin (R03182, EC 6.3.3.3). Catalysed by dethiobiotin synthetase: bioD.
L-Threonine <=> 2-Oxobutanoate. L-Threonine <=> 2-Oxobutanoate + Ammonia (R00996, EC 4.3.1.19). Catalysed by threonine dehydratase: ilvA (SYNPCC7002_A1616).
7,8-Dihydroneopterin 3'-triphosphate <=> 6-Pyruvoyltetrahydropterin. 7,8-Dihydroneopterin 3'-triphosphate <=> 6-Pyruvoyltetrahydropterin + Triphosphate (R04286, EC 4.2.3.12). Catalysed by 6-pyruvoyltetrahydropterin/6-carboxytetrahydropterin synthase: SYNPCC7002_A0457.
(2R)-O-Phospho-3-sulfolactate <=> (2R)-3-Sulfolactate. (2R)-O-Phospho-3-sulfolactate + H2O <=> (2R)-3-Sulfolactate + Orthophosphate (R05789, EC 3.1.3.71). Catalysed by 2-phosphosulfolactate phosphatase: comB (SYNPCC7002_A1835).
(2R)-3-Sulfolactate <=> 3-Sulfopyruvate. (2R)-3-Sulfolactate + NAD+ <=> 3-Sulfopyruvate + NADH + H+ (R07136, EC 1.1.1.37). Catalysed by malate dehydrogenase: mdh.
L-Aspartate 4-semialdehyde <=> L-2,4-Diaminobutanoate. L-Glutamate + L-Aspartate 4-semialdehyde <=> 2-Oxoglutarate + L-2,4-Diaminobutanoate (R06977, EC 2.6.1.76). Catalysed by diaminobutyrate-2-oxoglutarate transaminase: SYNPCC7002_G0025.
D-glycero-beta-D-manno-Heptose 1,7-bisphosphate <=> D-glycero-beta-D-manno-Heptose 1-phosphate. D-glycero-beta-D-manno-Heptose 1,7-bisphosphate + H2O <=> D-glycero-beta-D-manno-Heptose 1-phosphate + Orthophosphate (R05647, EC 3.1.3.82). Catalysed by D-glycero-D-manno-heptose 1,7-bisphosphate phosphatase: SYNPCC7002_A1903.
D-glycero-beta-D-manno-Heptose 1-phosphate <=> ADP-D-glycero-beta-D-manno-heptose. ATP + D-glycero-beta-D-manno-Heptose 1-phosphate <=> Diphosphate + ADP-D-glycero-beta-D-manno-heptose (R05644, EC 2.7.7.70). Catalysed by D-glycero-beta-D-manno-heptose 1-phosphate adenylyltransferase: SYNPCC7002_A2034.
L-Tyrosine <=> 3-(4-Hydroxyphenyl)pyruvate. L-Tyrosine + 2-Oxoglutarate <=> 3-(4-Hydroxyphenyl)pyruvate + L-Glutamate (R00734, EC 2.6.1.1, 2.6.1.9). Catalysed by aspartate aminotransferase: aspC; histidinol-phosphate aminotransferase: hisC.
3-(4-Hydroxyphenyl)pyruvate <=> Homogentisate. 3-(4-Hydroxyphenyl)pyruvate + Oxygen <=> Homogentisate + CO2 (R02521, EC 1.13.11.27). Catalysed by 4-hydroxyphenylpyruvate dioxygenase: SYNPCC7002_A2710.
3-Dehydrosphinganine <=> Sphinganine. Sphinganine + NADP+ <=> 3-Dehydrosphinganine + NADPH + H+ (R02978, EC 1.1.1.102). Catalysed by 3-dehydrosphinganine reductase: SYNPCC7002_A1978.
L-Serine <=> Pyruvate. L-Serine <=> Pyruvate + Ammonia (R00220, EC 4.3.1.19). Catalysed by threonine dehydratase: ilvA.
L-Histidine <=> Hercynine. L-Histidine + 3 S-Adenosyl-L-methionine + H+ <=> Hercynine + 3 S-Adenosyl-L-homocysteine (R01169, EC 2.1.1.44). Catalysed by L-histidine Nalpha-methyltransferase: SYNPCC7002_G0154.
Decaprenol phosphate + UDP-N-acetyl-D-glucosamine <=> GlcNAc-pyrophosphoryldecaprenol. UDP-N-acetyl-D-glucosamine + Decaprenol phosphate <=> UMP + GlcNAc-pyrophosphoryldecaprenol (R12075, EC 2.7.8.35). Catalysed by UDP-GlcNAc:undecaprenyl-phosphate/decaprenyl-phosphate GlcNAc-1-phosphate transferase: tagO (SYNPCC7002_A2431).
1D-myo-Inositol 3-phosphate <=> myo-Inositol. 1D-myo-Inositol 3-phosphate + H2O <=> myo-Inositol + Orthophosphate (R01187, EC 3.1.3.25). Catalysed by myo-inositol-1(or 4)-monophosphatase: SYNPCC7002_A0623, SYNPCC7002_A0706.
UDP-alpha-D-galactose <=> UDP-glucose. UDP-glucose <=> UDP-alpha-D-galactose (R00291, EC 5.1.3.2). Catalysed by UDP-glucose 4-epimerase: galE (SYNPCC7002_A1715).
(S)-1-Pyrroline-5-carboxylate <=> L-Proline. L-Proline + NAD+ <=> (S)-1-Pyrroline-5-carboxylate + NADH + H+ (R01248, EC 1.5.1.2). Catalysed by pyrroline-5-carboxylate reductase: proC.
D-glycero-alpha-D-manno-Heptose 1,7-bisphosphate <=> D-glycero-alpha-D-manno-Heptose 1-phosphate. D-glycero-alpha-D-manno-Heptose 1,7-bisphosphate + H2O <=> D-glycero-alpha-D-manno-Heptose 1-phosphate + Orthophosphate (R09771, EC 3.1.3.83). Catalysed by D-glycero-D-manno-heptose 1,7-bisphosphate phosphatase: SYNPCC7002_A1903.
beta-Carotene <=> Echinenone. beta-Carotene + 2 Reduced acceptor + 2 Oxygen <=> Echinenone + 2 Acceptor + 3 H2O (R05345, EC 1.14.99.63). Catalysed by beta-carotene/zeaxanthin 4-ketolase: crtW (SYNPCC7002_A2809).
Echinenone <=> Canthaxanthin. Echinenone + 2 Reduced acceptor + 2 Oxygen <=> Canthaxanthin + 2 Acceptor + 3 H2O (R07563, EC 1.14.99.63). Catalysed by beta-carotene/zeaxanthin 4-ketolase: crtW.
1,6-Anhydro-N-acetyl-beta-muramate <=> N-Acetylmuramic acid 6-phosphate. ATP + 1,6-Anhydro-N-acetyl-beta-muramate + H2O <=> ADP + N-Acetylmuramic acid 6-phosphate (R12755, EC 2.7.1.170). Catalysed by anhydro-N-acetylmuramic acid kinase: SYNPCC7002_A2790.
3-Phospho-D-glycerate <=> 3-Phosphonooxypyruvate. 3-Phospho-D-glycerate + NAD+ <=> 3-Phosphonooxypyruvate + NADH + H+ (R01513, EC 1.1.1.95). Catalysed by D-3-phosphoglycerate dehydrogenase / 2-oxoglutarate reductase: serA (SYNPCC7002_A1246).
Succinate semialdehyde <=> Succinate. Succinate semialdehyde + NAD+ + H2O <=> Succinate + NADH + H+ (R00713, EC 1.2.1.16). Catalysed by succinate-semialdehyde dehydrogenase / glutarate-semialdehyde dehydrogenase: SYNPCC7002_A2771.
Succinate semialdehyde <=> Succinate. Succinate semialdehyde + NADP+ + H2O <=> Succinate + NADPH + H+ (R00714, EC 1.2.1.16, 1.2.1.79). Catalysed by succinate-semialdehyde dehydrogenase / glutarate-semialdehyde dehydrogenase: SYNPCC7002_A2771.
L-Arogenate <=> L-Tyrosine. L-Arogenate + NADP+ <=> L-Tyrosine + CO2 + NADPH + H+ (R00733, EC 1.3.1.78). Catalysed by arogenate dehydrogenase (NADP+): tyrA (SYNPCC7002_A0677).
Phosphatidate <=> CDP-diacylglycerol. CTP + Phosphatidate <=> Diphosphate + CDP-diacylglycerol (R01799, EC 2.7.7.41). Catalysed by phosphatidate cytidylyltransferase: cdsA (SYNPCC7002_A2479).
L-Arogenate <=> L-Phenylalanine. L-Arogenate <=> L-Phenylalanine + H2O + CO2 (R00691, EC 4.2.1.51). Catalysed by prephenate dehydratase: pheA.
gamma-L-Glutamyl-L-cysteine <=> Glutathione. ATP + gamma-L-Glutamyl-L-cysteine + Glycine <=> ADP + Orthophosphate + Glutathione (R00497, EC 6.3.2.3). Catalysed by glutathione synthase: gshB (SYNPCC7002_A1147).
Starch <=> D-Glucose 1-phosphate. Starch + Orthophosphate <=> Amylose + D-Glucose 1-phosphate (R02111, EC 2.4.1.1). Catalysed by glycogen phosphorylase: glgP (SYNPCC7002_A0481), SYNPCC7002_A2139; 4-alpha-glucanotransferase: malQ (SYNPCC7002_A0330).
2-Methyl-6-solanyl-1,4-benzoquinol <=> Plastoquinol-9. S-Adenosyl-L-methionine + 2-Methyl-6-solanyl-1,4-benzoquinol <=> S-Adenosyl-L-homocysteine + Plastoquinol-9 (R10709, EC 2.1.1.295). Catalysed by MPBQ/MSBQ methyltransferase: SYNPCC7002_A2739.
UDP-N-acetyl-alpha-D-glucosamine <=> UDP-N-acetyl-D-mannosamine (R00420, EC 5.1.3.14). Catalysed by UDP-N-acetylglucosamine 2-epimerase (non-hydrolysing): SYNPCC7002_A1214.
Hexadecanoic acid <=> Palmitoyl-CoA. ATP + Hexadecanoic acid + CoA <=> AMP + Palmitoyl-CoA + Diphosphate (R01280, EC 6.2.1.3). Catalysed by long-chain-fatty-acid---CoA ligase: fadD (SYNPCC7002_A0675).
Ubiquinone + NADH + H+ => Ubiquinol + NAD+. Ubiquinone + NADH + H+ + 4 H+ <=> Ubiquinol + NAD+ + 4 H+ (R11945, EC 7.1.1.2). Catalysed by NAD(P)H-quinone oxidoreductase subunit 1: ndhA (SYNPCC7002_A0926); NAD(P)H-quinone oxidoreductase subunit 2: ndhB (SYNPCC7002_A2547); NAD(P)H-quinone oxidoreductase subunit 3: ndhC (SYNPCC7002_A2748); NAD(P)H-quinone oxidoreductase subunit 4: ndhD-III (SYNPCC7002_A0173), ndhD4 (SYNPCC7002_A1806), ndhD2 (SYNPCC7002_A1973), ndhD1 (SYNPCC7002_A2000), ndhD (SYNPCC7002_A2327); NAD(P)H-quinone oxidoreductase subunit 4L: ndhE (SYNPCC7002_A0923); NAD(P)H-quinone oxidoreductase subunit 5: ndhF-III (SYNPCC7002_A0172), ndhF (SYNPCC7002_A0854), ndhF4 (SYNPCC7002_A1805); NAD(P)H-quinone oxidoreductase subunit 6: ndhG (SYNPCC7002_A0924); NAD(P)H-quinone oxidoreductase subunit H: ndhH (SYNPCC7002_A2541); NAD(P)H-quinone oxidoreductase subunit I: ndhI (SYNPCC7002_A0925); NAD(P)H-quinone oxidoreductase subunit J: ndhJ (SYNPCC7002_A2750); NAD(P)H-quinone oxidoreductase subunit K: ndhK (SYNPCC7002_A2749); NAD(P)H-quinone oxidoreductase subunit L: ndhL (SYNPCC7002_A0560); NAD(P)H-quinone oxidoreductase subunit M: SYNPCC7002_A0569; NAD(P)H-quinone oxidoreductase subunit N: SYNPCC7002_A1143; bidirectional [NiFe] hydrogenase diaphorase subunit: hoxE (SYNPCC7002_A0195); bidirectional [NiFe] hydrogenase diaphorase subunit: hoxF (SYNPCC7002_A0196); bidirectional [NiFe] hydrogenase diaphorase subunit: hoxU (SYNPCC7002_A0197).
D-Ribose 5-phosphate <=> 5-Phospho-alpha-D-ribose 1-diphosphate. ATP + D-Ribose 5-phosphate <=> AMP + 5-Phospho-alpha-D-ribose 1-diphosphate (R01049, EC 2.7.6.1). Catalysed by ribose-phosphate pyrophosphokinase: prs (SYNPCC7002_A2726).
Plastoquinol + Oxidized plastocyanin => Plastoquinone + Reduced plastocyanin. Plastoquinol + 2 Oxidized plastocyanin + 2 H+ <=> Plastoquinone + 2 Reduced plastocyanin + 4 H+ (R03817, EC 7.1.1.6). Catalysed by cytochrome b6-f complex iron-sulfur subunit: SYNPCC7002_A1097, petC (SYNPCC7002_A1909), petC-II (SYNPCC7002_G0076).
Plastoquinone + H2O => Plastoquinol + Oxygen. 2 H2O + 2 Plastoquinone + 4 hn <=> Oxygen + 2 Plastoquinol (R09503, EC 1.10.3.9). Catalysed by photosystem II P680 reaction center D1 protein: psbA-II (SYNPCC7002_A0157), psbA (SYNPCC7002_A1418), psbA (SYNPCC7002_A2164); photosystem II P680 reaction center D2 protein: psbD (SYNPCC7002_A1560), psbD (SYNPCC7002_A2199).
Reduced plastocyanin + Oxidized ferredoxin => Oxidized plastocyanin + Reduced ferredoxin. Reduced plastocyanin + Oxidized ferredoxin + hn <=> Oxidized plastocyanin + Reduced ferredoxin (R09542, EC 1.97.1.12). Catalysed by photosystem I P700 chlorophyll a apoprotein A1: psaA (SYNPCC7002_A1961); photosystem I P700 chlorophyll a apoprotein A2: psaB (SYNPCC7002_A1962); photosystem I iron-sulfur center: psaC (SYNPCC7002_A1589).
